Carbon fixation in photosynthetic organisms in an organism or community that the file does not name
Subsystem of bin7.fa_assembly.RAST.mdl (vicru93/Community-scale-metabolic-modelling-in-AD), a genome-scale metabolic model of an organism or community that the file does not name. It holds 3 reactions and 2 genes.
The model file names no subsystems; reactions are grouped by the subsystem or pathway that their identifiers have in BiGG, VMH, KEGG or MetaCyc, so a group may be only a fragment of its pathway.

1. Sedoheptulose 1,7-bisphosphate D-glyceraldehyde-3-phosphate-lyase (rxn01334_c0), EC 4.1.2.13, 4.1.2.-
   Sedoheptulose 1,7-bisphosphate ⇌ Glycerone-phosphate + D-Erythrose4-phosphate  (cytosol)
   Genes: bin7.fa_assembly.RAST.CDS.601_mRNA and bin7.fa_assembly.RAST.CDS.601
   Rhea 30170; KEGG R01829; MetaNetX MNXR99461

2. Sedoheptulose 1,7-bisphosphate 1-phosphohydrolase (rxn01345_c0), EC 3.1.3.11, 3.1.3.37
   H2O + Sedoheptulose 1,7-bisphosphate → Sedoheptulose7-phosphate + Phosphate  (cytosol)
   Rhea 17462, 17464; KEGG R01845; MetaNetX MNXR104279

3. D-fructose-6-phosphate D-erythrose-4-phosphate-lyase (adding phosphate; acetyl-phosphate-forming) (rxn00548_c0), EC 4.1.2.22
   Phosphate + D-fructose-6-phosphate → H2O + Acetylphosphate + D-Erythrose4-phosphate  (cytosol)
   Rhea 12199; KEGG R00761; MetaNetX MNXR138987

Genes: bin7.fa_assembly.RAST.CDS.601_mRNA, bin7.fa_assembly.RAST.CDS.601